One subsystem of SRR9206455.asm1 (Gibbons-Lab/2021_microbiome_course_data), a genome-scale metabolic model of an organism or community that the file does not name: 17 reactions and 12 genes.
The model file names no subsystems; reactions are grouped by the subsystem or pathway that their identifiers have in BiGG, VMH, KEGG or MetaCyc, so a group may be only a fragment of its pathway.

reaction | equation | compartment | EC | gene rule | PMID
AAAN | Acetaldehyde + Acetyl-CoA + H+ + NADH ⇌ S-acetoin + CoA + NAD+ | cytosol | - | k141_26_37 | -
Alcohol dehydrogenase (butanol) NADP depnedent | Butanol + NADP+ → Butanal + H+ + NADPH | cytosol | 1.1.1.-, 1.1.1.1, 1.1.1.188, 1.1.1.2, 1.1.1.21 | k141_46_212 | -
Butanol synthase | Butanal + H+ + NADH ⇌ 1-Butanol + NAD+ | cytosol | 1.1.1.- | k141_36_117 or k141_36_238 or k141_46_212 or k141_50_75 | -
Butanol synthase (NADPH) | Butanal + H+ + NADPH → 1-Butanol + NADP+ | cytosol | 1.1.1.-, 1.1.1.1, 1.1.1.188, 1.1.1.2, 1.1.1.21 | k141_46_212 or k141_50_75 | -
3-HYDROXYBUTYRATE-DEHYDROGENASE-RXN | (R)-3-Hydroxybutanoate + NAD+ ⇌ Acetoacetate + H+ + NADH | cytosol | 1.1.1.30 | k141_36_238 or k141_46_411 | -
Butyrate kinase | ATP + Butyrate (n-C4:0) ⇌ ADP + Butanoyl phosphate | cytosol | 2.7.2.7 | k141_15_59 | -
Phosphate butyryltransferase | Butanoyl-CoA + Phosphate ⇌ Butanoyl phosphate + CoA | cytosol | 2.3.1.19 | k141_15_60 | -
HCO3 equilibration reaction | CO2 + H2O ⇌ H+ + Bicarbonate | cytosol | 4.2.1.1 | k141_58_164 (can also be spontaneous) | -
SSAH | 2 H+ + NADH + Succinic semialdehyde ⇌ 4-hydroxybutyrate + NAD+ | cytosol | - | - | -
A4HBCT | Acetyl-CoA + 4-hydroxybutyrate → 4-Hydroxybutanoyl-CoA + Acetate + H+ | cytosol | - | k141_34_4 | -
4-hydroxybutanoyl-CoA dehydratase | 4-Hydroxybutanoyl-CoA → H2O + Vinylacetyl-CoA | cytosol | - | - | -
T2ECR | Crotonoyl-CoA + H+ + NADPH → Butanoyl-CoA + NADP+ | cytosol | - | k141_36_154 | -
BNOCA | Butanoyl-CoA + H+ + NADPH → Butanal + CoA + NADP+ | cytosol | - | k141_46_212 or k141_50_75 | -
Butyryl-coA reductase (NADH) | Butanoyl-CoA + H+ + NADH → Butanal + CoA + NAD+ | cytosol | 1.2.1.10, 1.2.1.57, 1.2.1.87 | k141_46_212 or k141_50_75 | -
Acetoin dehydrogenase | R Acetoin + NAD+ → Diacetyl + H+ + NADH | cytosol | 1.1.1.303 | - | -
ACTD_1 | Diacetyl + NADH + H+ → R Acetoin + NAD+ | cytosol | - | k141_47_57 | -
SAOR | Diacetyl + NADH + H+ → S-acetoin + NAD+ | cytosol | - | k141_47_57 | -

Subsystem: Butanoate metabolism